Starch and sucrose metabolism in Bifidobacterium sp MSTE12
Subsystem of AGORA2 Bifidobacterium sp MSTE12, a genome-scale metabolic model of Bifidobacterium sp MSTE12, version 2.01. It holds 19 reactions and 24 genes.

- cellobiose + Water => 2 D-glucose in the cytosol. 1,4-beta-D-Glucan glucohydrolase (EC 3.2.1.21), encoded by HMPREF1494_RS10290 or HMPREF1494_RS00755 or HMPREF1494_RS01695 or HMPREF1494_RS04470 or HMPREF1494_RS08420 or HMPREF1494_RS10600 or HMPREF1494_RS04475 or HMPREF1494_RS09480 or HMPREF1494_RS04480 or HMPREF1494_RS08480 or HMPREF1494_RS04820. MetaNetX MNXR6106.
- Water + alpha-Methyl-D-glucoside <=> D-glucose + methanol in the cytosol. beta-glucosidase (methyl-alpha-D-glucoside) (EC 3.2.1.21), encoded by HMPREF1494_RS08420 or HMPREF1494_RS04470 or HMPREF1494_RS01695 or HMPREF1494_RS00755 or HMPREF1494_RS10290 or HMPREF1494_RS04820 or HMPREF1494_RS08480 or HMPREF1494_RS04480 or HMPREF1494_RS09480 or HMPREF1494_RS04475 or HMPREF1494_RS10600. MetaNetX MNXR94312.
- Water + beta-Methylglucoside <=> D-glucose + methanol in the cytosol. beta-glucosidase (EC 3.2.1.21), encoded by HMPREF1494_RS04480 or HMPREF1494_RS04475 or HMPREF1494_RS10600 or HMPREF1494_RS09480 or HMPREF1494_RS04820 or HMPREF1494_RS08480 or HMPREF1494_RS01695 or HMPREF1494_RS04470 or HMPREF1494_RS10290 or HMPREF1494_RS00755 or HMPREF1494_RS08420. MetaNetX MNXR94313.
- Dextrin + 5 Water => 6 D-glucose in the cytosol. Maltodextrin glucosidase (dextrin) (EC 3.2.1.20), encoded by HMPREF1494_RS04320. MetaNetX MNXR94314.
- Water + Sucrose 6-phosphate => D-Fructose + D-Glucose 6-phosphate in the cytosol. beta-fructofuranosidase (EC 3.2.1.26), encoded by HMPREF1494_RS10590 or HMPREF1494_RS04715 or HMPREF1494_RS09160. MetaNetX MNXR82862.
- Glycogen + hydrogenphosphate => D-Glucose 1-phosphate in the cytosol. glycogen phosphorylase, encoded by HMPREF1494_RS10850. MetaNetX MNXR93939.
- Water + Isomaltose, Brachiose => 2 D-glucose in the cytosol. Isomaltose 6-alpha-D-glucanohydrolase (EC 3.2.1.10), encoded by HMPREF1494_RS04320. MetaNetX MNXR93734.
- Trehalose <=> Maltose in the cytosol. maltose trehalose isomerase (EC 5.4.99.16), encoded by HMPREF1494_RS04575. MetaNetX MNXR3648.
- Maltose + maltotriose => D-glucose + Maltotetraose in the cytosol. Amylomaltase (maltotriose) (EC 2.4.1.25), encoded by HMPREF1494_RS01255 or HMPREF1494_RS02890. MetaNetX MNXR94163.
- Maltose + Maltotetraose => D-glucose + maltopentaose in the cytosol. Amylomaltase (maltotetraose) (EC 2.4.1.25), encoded by HMPREF1494_RS02890 or HMPREF1494_RS01255. MetaNetX MNXR94164.
- Maltose + maltopentaose => D-glucose + Maltohexaose in the cytosol. Amylomaltase (maltopentaose) (EC 2.4.1.25), encoded by HMPREF1494_RS01255 or HMPREF1494_RS02890. MetaNetX MNXR94165.
- Maltose + Maltohexaose => D-glucose + maltoheptaose in the cytosol. Amylomaltase (maltohexaose) (EC 2.4.1.25), encoded by HMPREF1494_RS01255 or HMPREF1494_RS02890. MetaNetX MNXR94166.
- Water + maltoheptaose => D-glucose + Maltohexaose in the cytosol. Maltodextrin glucosidase (maltoheptaose) (EC 3.2.1.1), encoded by HMPREF1494_RS04320. MetaNetX MNXR94230.
- Water + Maltohexaose => D-glucose + maltopentaose in the cytosol. Maltodextrin glucosidase (maltohexaose) (EC 3.2.1.1), encoded by HMPREF1494_RS04320. MetaNetX MNXR94229.
- Water + maltopentaose => D-glucose + Maltotetraose in the cytosol. Maltodextrin glucosidase (maltopentaose) (EC 3.2.1.1), encoded by HMPREF1494_RS04320. MetaNetX MNXR93798.
- Water + Maltotetraose => D-glucose + maltotriose in the cytosol. Maltodextrin glucosidase (maltotetraose) (EC 3.2.1.1), encoded by HMPREF1494_RS04320. MetaNetX MNXR94228.
- Water + maltotriose => D-glucose + Maltose in the cytosol. Maltodextrin Glucosidase (Maltotriose) (EC 3.2.1.20), encoded by HMPREF1494_RS04320. MetaNetX MNXR101619.
- Water + Maltose => 2 D-glucose in the cytosol. Alpha-Glucosidase (EC 3.2.1.20), encoded by HMPREF1494_RS04320 or (HMPREF1494_RS02895 or HMPREF1494_RS02100 or HMPREF1494_RS00795). KEGG R00028; MetaNetX MNXR101350.
- Acetyl-CoA + Maltose <=> Acetyl-maltose + Coenzyme A in the cytosol. maltose O-acetyltransferase (EC 2.3.1.79), encoded by HMPREF1494_RS01990 or HMPREF1494_RS06765. MetaNetX MNXR3392.